727.532 (emmamglass/ProbioticsAndWomensHealth): Galactose metabolism
Organism: Haemophilus influenzae
7 reactions and 5 genes.
The model file names no subsystems; reactions are grouped by the subsystem or pathway that their identifiers have in BiGG, VMH, KEGG or MetaCyc, so a group may be only a fragment of its pathway.
The model names genes by KEGG entries, such as chy:CHY_0545. These are probably homologs, not this organism's own genes.

1. 4-epimerase, EC 5.1.3.2
   UDP-glucose <=> UDP-galactose  (cytosol)
   Genes: chy:CHY_0545 or hit:NTHI0471

2. UDPglucose:alpha-D-galactose-1-phosphate uridylyltransferase, EC 2.7.7.12
   D-Galactose 1-phosphate + UDP-glucose <=> UDP-galactose + Glucose-1-phosphate  (cytosol)
   Genes: hit:NTHI0984

3. CTP:D-Tagatose 6-phosphate 1-phosphotransferase, EC 2.7.1.11
   D-Tagatose 6-phosphate + CTP <=> D-Tagatose 1,6-biphosphate + H+ + CDP  (cytosol)
   Genes: hiw:NTHI477_00727

4. ITP:D-Tagatose 6-phosphate 1-phosphotransferase, EC 2.7.1.11
   ITP + D-Tagatose 6-phosphate <=> H+ + IDP + D-Tagatose 1,6-biphosphate  (cytosol)
   Genes: hiw:NTHI477_00727

5. UTP:D-Tagatose 6-phosphate 1-phosphotransferase, EC 2.7.1.11
   UTP + D-Tagatose 6-phosphate <=> UDP + H+ + D-Tagatose 1,6-biphosphate  (cytosol)
   Genes: hiw:NTHI477_00727

6. ATP:D-tagatose-6-phosphate 1-phosphotransferase, EC 2.7.1.11, 2.7.1.144, 2.7.1.56
   ATP + D-Tagatose 6-phosphate <=> ADP + H+ + D-Tagatose 1,6-biphosphate  (cytosol)
   Genes: hiw:NTHI477_00727

7. ATP:D-galactose 1-phosphotransferase, EC 2.7.1.6
   Galactose + ATP <=> ADP + H+ + D-Galactose 1-phosphate  (cytosol)
   Genes: hih:NF38_00845